superpathway of chorismate metabolism in an organism or community that the file does not name
Subsystem of bin3.mdl (vicru93/Community-scale-metabolic-modelling-in-AD), a genome-scale metabolic model of an organism or community that the file does not name. It holds 3 reactions.
The model file names no subsystems; reactions are grouped by the subsystem or pathway that their identifiers have in BiGG, VMH, KEGG or MetaCyc, so a group may be only a fragment of its pathway.

- 1-4-Dihydroxy-2-naphthoate + Farnesylfarnesylgeraniol → 2-Demethylmenaquinol 8 + CO2 + PPi in the cytosol. 1,4-dihydroxy-2-naphthoate octaprenyltransferase (EC 2.5.1.74), no gene assigned. Rhea 30100; MetaNetX MNXR97408.
- 2-Octaprenyl-3-methyl-5-hydroxy-6-methoxy-1,4-benzoquinol + S-Adenosyl-L-methionine → S-Adenosyl-homocysteine + Ubiquinol-8 + H+ in the cytosol. 5-demethylubiquinone-8 methyltransferase (EC 2.1.1.64), no gene assigned. MetaNetX MNXR97527.
- S-Adenosyl-L-methionine + 2-Octaprenyl-6-methoxy-1,4-benzoquinol → S-Adenosyl-homocysteine + H+ + 2-Octaprenyl3-methyl-6-methoxy- 1,4-benzoquinol in the cytosol. 2-Octaprenyl-6-methoxy-benzoquinol methylase (EC 2.1.1.201), no gene assigned. MetaNetX MNXR115030.